One subsystem of Path2Models BMID000000141985, a genome-scale metabolic model of Actinobacillus pleuropneumoniae serotype 3 (strain JL03): 3 reactions and 4 genes.
The model assigns no subsystems; reactions are grouped by the KEGG pathway of their KEGG reaction, so a group may be only a fragment of its pathway. Arrows are two-way because the pipeline did not curate directions.

1. R05351, EC 1.1.1.-
   H(+) + NADH(2-) + acetyl-CoA(4-) <=> CoA + oxirane + NAD(+)  (intracellular)
   Genes: APJL_1902
   KEGG R05351

2. trans-3-Chloro-2-propene-1-ol:NAD+ oxidoreductase, EC 1.1.1.1
   H(+) + NADH(2-) + trans-3-Chloroallyl aldehyde <=> 3-chloroprop-2-en-1-ol + NAD(+)  (intracellular)
   Genes: APJL_1029 or APJL_1221 or APJL_2006
   KEGG R05233

3. cis-3-chloro-2-propene-1-ol:NAD+ oxidoreductase, EC 1.1.1.1
   H(+) + NADH(2-) + cis-3-Chloroallyl aldehyde <=> cis-3-chloroprop-2-en-1-ol + NAD(+)  (intracellular)
   Genes: APJL_1029 or APJL_1221 or APJL_2006
   KEGG R05234

Genes: APJL_1902, APJL_1029, APJL_1221, APJL_2006

Subsystem: Chloroalkane and chloroalkene degradation